Automatically generated model for Zebrafish-Liver-wt - Zebrafish-Liver-wt (SimonLammmm/ad-pd-retinoid): Lysine biosynthesis
Organism: an organism or community that the file does not name
4 reactions.
The model file names no subsystems; reactions are grouped by the subsystem or pathway that their identifiers have in BiGG, VMH, KEGG or MetaCyc, so a group may be only a fragment of its pathway.

reaction | equation | compartment | EC | gene rule | PMID
L-2-aminoadipate:2-oxoglutarate aminotransferase [mitochondria] | 2-Oxoglutarate + L 2 Aminoadipate C6H10NO4 ⇌ L-Glutamate + 2-Oxoadipate C6H6O5 | mitochondrial matrix | 2.6.1.39 | - | -
L-2-aminoadipate-6-semialdehyde:NAD(P)+ 6-oxidoreductase; [mitochondria] | ATP + L 2 Aminoadipate C6H10NO4 → Diphosphate + L-2-Aminoadipate adenylate | mitochondrial matrix | 1.2.1.31 | - | -
L-2-Aminoadipate-6-semialdehyde:NAD(P)+ 6-oxidoreductase [mitochondria] | L-2-Aminoadipate adenylate + Holo-lys2 → AMP + alpha-Aminoadipoyl-S-acyl enzyme | mitochondrial matrix | 1.2.1.31 | - | -
L-2-Aminoadipate-6-semialdehyde:NAD(P)+ 6-oxidoreductase [mitochondria] | Nicotinamide adenine dinucleotide phosphate - reduced + H+ + alpha-Aminoadipoyl-S-acyl enzyme ⇌ Nicotinamide adenine dinucleotide phosphate + L 2 Aminoadipate 6 semialdehyde C6H11NO3 + Holo-lys2 | mitochondrial matrix | 1.2.1.31 | - | -